Arginine and proline metabolism in Lachnospira multipara D15d
Subsystem of AGORA2 Lachnospira multipara D15d, a genome-scale metabolic model of Lachnospira multipara D15d, version 2.01. It holds 15 reactions and 17 genes.
Reactions are grouped by the subsystem they have in other AGORA2 strains.

reaction | equation | compartment | EC | gene rule | PMID
5-deoxyadenosine nuclosidase | 5-Deoxyadenosine + H2O -> 5-deoxyribose + Adenine | cytoplasm | - | - | -
acetylornithine transaminase | N(2)-acetyl-L-ornithine + 2-Oxoglutarate <-> 2-acetamido-5-oxopentanoate + L-glutamate | cytoplasm | 2.6.1.11 | C4S25_RS08890 | -
glutamate 5-kinase | ATP + L-glutamate -> ADP + L-Glutamate 5-phosphate | cytoplasm | 2.7.2.11 | C4S25_RS00450 | -
Glutamate-5-semialdehyde dehydrogenase, reversible | L-Glutamate 5-phosphate + H+ + NADPH <-> L-Glutamate 5-semialdehyde + NADP+ + phosphate | cytoplasm | 1.2.1.41 | C4S25_RS06820 | -
ornithine transacetylase | N(2)-acetyl-L-ornithine + L-glutamate <-> N-acetyl-L-glutamate(2-) + Ornithine | cytoplasm | 2.3.1.35 | C4S25_RS08880 | -
acetylglutamate kinase | N-acetyl-L-glutamate(2-) + ATP -> N-acetyl-L-gamma-glutamyl phosphate(3-) + ADP | cytoplasm | 2.7.2.8 | C4S25_RS08885 | -
ornithine cyclodeaminase | Ornithine -> Ammonium + L-proline | cytoplasm | 4.3.1.12 | C4S25_RS10905 | -
L-ProlineNADP+ 5-oxidoreductase | NADP+ + L-proline <-> 1-Pyrroline-5-carboxylate + 2 H+ + NADPH | cytoplasm | 1.5.1.2 | C4S25_RS01020 | -
L-ProlineNAD+ 5-Oxidoreductase | NAD+ + L-proline -> 1-Pyrroline-5-carboxylate + 2 H+ + NADH | cytoplasm | 1.5.1.2, 1.5.99.8 | C4S25_RS01020 | -
arginine decarboxylase | L-arginine + H+ -> agmatinium(2+) + CO2 | cytoplasm | 4.1.1.19 | C4S25_RS11365 | -
Agmantine deiminase | agmatinium(2+) + H2O -> N-Carbamoylputrescine + Ammonium | cytoplasm | 3.5.3.12 | C4S25_RS11345 | -
Carbamate kinase | ATP + CO2 + Ammonium -> ADP + Carbamoyl phosphate + 2 H+ | cytoplasm | - | C4S25_RS07630 | -
L-Erythro-4-Hydroxyglutamate:2-Oxoglutarate Aminotransferase | 2-Oxoglutarate + erythro-4-hydroxy-L-glutamate(1-) -> 4-hydroxy-2-oxoglutarate(2-) + L-glutamate | cytoplasm | 2.6.1.1 | C4S25_RS08995 or C4S25_RS08665 or C4S25_RS04065 | -
2-dehydro-3-deoxy-phosphogluconate aldolase | 4-hydroxy-2-oxoglutarate(2-) <-> glyoxylate + Pyruvate | cytoplasm | 4.1.2.14 | (C4S25_RS00135 or C4S25_RS04600) and (C4S25_RS04600 or C4S25_RS00135) | -
methylthioadenosine nucleosidase | 5-Methylthioadenosine + H2O -> 5-Methylthio-D-ribose + Adenine | cytoplasm | 3.2.2.16 | (C4S25_RS02200 or C4S25_RS11200) and (C4S25_RS02200 or C4S25_RS11200) | -